Organism: Bos taurus
Category: Metabolite Pathway / Metabolic
Propagated by homology from SMP0033365

## Description
A triglyceride (TG, triacylglycerol, TAG, or triacylglyceride) is an ester derived from glycerol and three fatty acids. Triglycerides are the main constituents of body fat in humans and other animals, as well as vegetable fat. They are also present in the blood to enable the bidirectional transference of adipose fat and blood glucose from the liver, and are a major component of human skin oils. (Wikipedia) De novo biosynthesis of triglycerides is also known as the phosphatidic acid pathway, and it is mainly associated with the liver and adipose tissue. All membrane-localized enzymes are coloured dark green in the image. First, dihydroxyacetone phosphate (or glycerone phosphate) from glycolysis is used by the cytosolic enzyme glycerol-3-phosphate dehydrogenase [NAD(+)] to synthesize sn-glycerol 3-phosphate. Second, the mitochondrial outer membrane enzyme glycerol-3-phosphate acyltransferase esterifies an acyl-group to the sn-1 position of sn-glycerol 3-phosphate to form 1-acyl-sn-glycerol 3-phosphate (lysophosphatidic acid or LPA). The next three steps are localized to the endoplasmic reticulum membrane. The enzyme 1-acyl-sn-glycerol-3-phosphate acyltransferase converts LPA into phosphatidic acid (1,2-diacyl-sn-glycerol 3-phosphate) by esterifying an acyl-group to the sn-2 position of the glycerol backbone. Next, magnesium-dependent phosphatidate phosphatase catalyzes the conversion of phosphatidic acid into diacylglycerol. Last, the enzyme diacylglycerol O-acyltransferase synthesizes triacylglycerol from diacylglycerol and a fatty acyl-CoA.

## Reactions among these elements
1. Dihydroxyacetone phosphate + NADH => Glycerol 3-phosphate + NAD; enzyme: Glycerol-3-phosphate dehydrogenase [NAD(+)], cytoplasmic (GPD1)
2. γ-Linolenoyl-CoA + Glycerol 3-phosphate => Coenzyme A + LysoPA(18:3(6Z,9Z,12Z)/0:0); enzyme: Glycerol-3-phosphate acyltransferase (GNPAT)
3. LysoPA(18:3(6Z,9Z,12Z)/0:0) + Docosadienoyl-CoA => Coenzyme A + PA(18:3(6Z,9Z,12Z)/22:2(13Z,16Z)); enzyme: 1-Acyl-sn-glycerol-3-phosphate acyltransferase (AGPAT1)
4. PA(18:3(6Z,9Z,12Z)/22:2(13Z,16Z)) + Water => DG(18:3(6Z,9Z,12Z)/22:2(13Z,16Z)/0:0) + Phosphate; enzyme: Phosphatidate phosphatase
5. DG(18:3(6Z,9Z,12Z)/22:2(13Z,16Z)/0:0) + Eicosadienoyl-CoA => TG(18:3(6Z,9Z,12Z)/22:2(13Z,16Z)/20:2(11Z,14Z)) + Coenzyme A; enzyme: Diacylglycerol O-acyltransferase

## Proteins
Glycerol-3-phosphate dehydrogenase [NAD(+)], cytoplasmic (GPD1, Q5EA88)

## Metabolites
Coenzyme A; DG(18:3(6Z,9Z,12Z)/22:2(13Z,16Z)/0:0); Dihydroxyacetone phosphate; Docosadienoyl-CoA; Eicosadienoyl-CoA; Glycerol 3-phosphate; Hydrogen Ion; LysoPA(18:3(6Z,9Z,12Z)/0:0); NAD; NADH; PA(18:3(6Z,9Z,12Z)/22:2(13Z,16Z)); Phosphate; TG(18:3(6Z,9Z,12Z)/22:2(13Z,16Z)/20:2(11Z,14Z)); Water; γ-Linolenoyl-CoA

## References
PMID 16305752, PMID 16276094, PMID 11860120, PMID 19393038, PMID 11827942, PMID 12077321

Pathway: De Novo Triacylglycerol Biosynthesis TG(18:3(6Z,9Z,12Z)/22:2(13Z,16Z)/20:2(11Z,14Z)) (SMP0159603)